One subsystem of AGORA 1.03 Escherichia coli O157:H7 str. Sakai, a genome-scale metabolic model of Escherichia coli O157:H7 str. Sakai: 5 reactions and 4 genes.

1. Carnityl-CoA dehydratse, EC 4.2.1.149
   L-Carnitinyl-CoA <-> crotonobetainyl-CoA + H2O  (cytosol)
   Genes: 386585.9.peg.136

2. 2,3-dihydroxybenzoate adenylate synthase, EC 2.7.7.58
   2,3-Dihydroxybenzoate + ATP + H+ -> (2,3-Dihydroxybenzoyl)adenylate + Diphosphate  (cytosol)
   Genes: 386585.9.peg.743

3. NADPH protein-disulfide oxidoreductase
   NADP+ + Protein dithiol <-> H+ + NADPH + Protein disulfide  (cytosol)
   Genes: 386585.9.peg.5348

4. RE3351C
   5-Hydroxyisourate + H2O <-> (R)-Allantoin + CO2  (cytosol)

5. Peptide-methionine thioredoxin-disulfide S-oxidoreductase
   H2O + Peptide-L-methionine + Oxidized thioredoxin <-> Peptide-L-methionine (R)-S-oxide + Reduced thioredoxin  (cytosol)
   Genes: 386585.9.peg.2604

Subsystem: Others